Phenylalanine metabolism in Streptococcus parauberis KCTC 11537
Subsystem of KBase model GCF_000213825.1, a genome-scale metabolic model of Streptococcus parauberis KCTC 11537. It holds 3 reactions and 3 genes.
The model file names no subsystems; reactions are grouped by the subsystem or pathway that their identifiers have in BiGG, VMH, KEGG or MetaCyc, so a group may be only a fragment of its pathway.

- NAD + 4 H+ + (3S)-3-Hydroxyadipyl-CoA <=> NADH + 3-Oxoadipyl-CoA in the cytosol. (S)-3-hydroxyacyl-CoA:NAD+ oxidoreductase (EC 1.1.1.157, 1.1.1.35), encoded by STP_RS10805 and STP_RS10790.
- 2-Oxoglutarate + L-Phenylalanine <=> L-Glutamate + Phenylpyruvate in the cytosol. L-Phenylalanine:2-oxoglutarate aminotransferase (EC 2.6.1.1, 2.6.1.5, 2.6.1.57), encoded by STP_RS00205.
- NAD + CoA + Acetaldehyde => NADH + Acetyl-CoA + H+ in the cytosol. acetaldehyde:NAD+ oxidoreductase (CoA-acetylating) (EC 1.2.1.10), no gene assigned.